# Cardiolipin Biosynthesis CL(22:6(4Z,7Z,10Z,13Z,16Z,19Z)/20:4(5Z,8Z,11Z,14Z)/18:3(6Z,9Z,12Z)/18:2(9Z,12Z)) (SMP0030219, PW031097)

Organism: Homo sapiens
Category: Metabolic

## Summary
Cardiolipin (CL) is an important component of the inner mitochondrial membrane where it constitutes about 20% of the total lipid composition. It is essential for the optimal function of numerous enzymes that are involved in mitochondrial energy metabolism. (Wikipedia) Cardiolipin biosynthesis occurs mainly in the mitochondria, but there also exists an alternative synthesis route for CDP-diacylglycerol that takes place in the endoplasmic reticulum. This second route may supplement this pathway. All membrane-localized enzymes are coloured dark green in the image. First, dihydroxyacetone phosphate (or glycerone phosphate) from glycolysis is used by the cytosolic enzyme glycerol-3-phosphate dehydrogenase [NAD(+)] to synthesize sn-glycerol 3-phosphate. Second, the mitochondrial outer membrane enzyme glycerol-3-phosphate acyltransferase esterifies an acyl-group to the sn-1 position of sn-glycerol 3-phosphate to form 1-acyl-sn-glycerol 3-phosphate (lysophosphatidic acid or LPA). Third, the enzyme 1-acyl-sn-glycerol-3-phosphate acyltransferase converts LPA into phosphatidic acid (PA or 1,2-diacyl-sn-glycerol 3-phosphate) by esterifying an acyl-group to the sn-2 position of the glycerol backbone. PA is then transferred to the inner mitochondrial membrane to continue cardiolipin synthesis. Fourth, magnesium-dependent phosphatidate cytidylyltransferase catalyzes the conversion of PA into CDP-diacylglycerol. Fifth, CDP-diacylglycerol--glycerol-3-phosphate 3-phosphatidyltransferase synthesizes phosphatidylglycerophosphate (PGP). Sixth, phosphatidylglycerophosphatase and protein-tyrosine phosphatase dephosphorylates PGP to form phosphatidylglycerol (PG). Last, cardiolipin synthase catalyzes the synthesis of cardiolipin by transferring a phosphatidyl group from a second CDP-diacylglycerol to PG. It requires a divalent metal cation cofactor.

## Reactions and transport
1. NADH + Dihydroxyacetone phosphate + Hydrogen Ion => NAD + Glycerol 3-phosphate; catalyst: Glycerol-3-phosphate dehydrogenase [NAD(+)], cytoplasmic (GPD1)
2. Docosahexaenoyl-CoA + Glycerol 3-phosphate => Coenzyme A + LPA(22:6(4Z,7Z,10Z,13Z,16Z,19Z)/0:0); catalyst: Glycerol-3-phosphate acyltransferase 1, mitochondrial (GPAM)
3. Arachidonyl-CoA + LPA(22:6(4Z,7Z,10Z,13Z,16Z,19Z)/0:0) => Coenzyme A + PA(22:6(4Z,7Z,10Z,13Z,16Z,19Z)/20:4(5Z,8Z,11Z,14Z)); catalyst: 1-acyl-sn-glycerol-3-phosphate acyltransferase epsilon (AGPAT5)
4. Cytidine triphosphate + PA(22:6(4Z,7Z,10Z,13Z,16Z,19Z)/20:4(5Z,8Z,11Z,14Z)) => CDP-DG(22:6(4Z,7Z,10Z,13Z,16Z,19Z)/20:4(5Z,8Z,11Z,14Z)) + Pyrophosphate; catalyst: Phosphatidate cytidylyltransferase 2 (CDS2); EC 2.7.7.41
5. CDP-DG(22:6(4Z,7Z,10Z,13Z,16Z,19Z)/20:4(5Z,8Z,11Z,14Z)) + Glycerol 3-phosphate => Cytidine monophosphate + PGP(22:6(4Z,7Z,10Z,13Z,16Z,19Z)/20:4(5Z,8Z,11Z,14Z)); catalyst: CDP-diacylglycerol--glycerol-3-phosphate 3-phosphatidyltransferase, mitochondrial (PGS1); EC 2.7.8.5
6. Water + PGP(22:6(4Z,7Z,10Z,13Z,16Z,19Z)/20:4(5Z,8Z,11Z,14Z)) => PG(22:6(4Z,7Z,10Z,13Z,16Z,19Z)/20:4(5Z,8Z,11Z,14Z)) + Phosphate; catalyst: Phosphatidylglycerophosphatase and protein-tyrosine phosphatase 1 (PTPMT1)
7. PG(22:6(4Z,7Z,10Z,13Z,16Z,19Z)/20:4(5Z,8Z,11Z,14Z)) + CDP-DG(18:3(6Z,9Z,12Z)/18:2(9Z,12Z)) => Cytidine monophosphate + CL(22:6(4Z,7Z,10Z,13Z,16Z,19Z)/20:4(5Z,8Z,11Z,14Z)/18:3(6Z,9Z,12Z)/18:2(9Z,12Z)); catalyst: Cardiolipin synthase (CRLS1)

## Linked pathways
Glycolysis via Dihydroxyacetone phosphate

## Proteins
Phosphatidate cytidylyltransferase 2 (CDS2, O95674); Cardiolipin synthase (CRLS1, Q9UJA2); CDP-diacylglycerol--glycerol-3-phosphate 3-phosphatidyltransferase, mitochondrial (PGS1, Q32NB8); Glycerol-3-phosphate acyltransferase 1, mitochondrial (GPAM, Q9HCL2); Glycerol-3-phosphate dehydrogenase [NAD(+)], cytoplasmic (GPD1, P21695); Phosphatidylglycerophosphatase and protein-tyrosine phosphatase 1 (PTPMT1, Q8WUK0); 1-acyl-sn-glycerol-3-phosphate acyltransferase epsilon (AGPAT5, Q9NUQ2)

## Metabolites
Arachidonyl-CoA; CDP-DG(18:3(6Z,9Z,12Z)/18:2(9Z,12Z)); CDP-DG(22:6(4Z,7Z,10Z,13Z,16Z,19Z)/20:4(5Z,8Z,11Z,14Z)); CL(22:6(4Z,7Z,10Z,13Z,16Z,19Z)/20:4(5Z,8Z,11Z,14Z)/18:3(6Z,9Z,12Z)/18:2(9Z,12Z)); Coenzyme A; Cytidine monophosphate; Cytidine triphosphate; Dihydroxyacetone phosphate; Docosahexaenoyl-CoA; Glycerol 3-phosphate; Hydrogen Ion; LPA(22:6(4Z,7Z,10Z,13Z,16Z,19Z)/0:0); NAD; NADH; PA(22:6(4Z,7Z,10Z,13Z,16Z,19Z)/20:4(5Z,8Z,11Z,14Z)); PG(22:6(4Z,7Z,10Z,13Z,16Z,19Z)/20:4(5Z,8Z,11Z,14Z)); PGP(22:6(4Z,7Z,10Z,13Z,16Z,19Z)/20:4(5Z,8Z,11Z,14Z)); Phosphate; Pyrophosphate; Water

## References
PMID 16678169, PMID 21173190, PMID 22409430, PMID 18238778, PMID 16460752, PMID 24549054, PMID 7772607, PMID 14702039, PMID 17974005